Carbon fixation pathways in prokaryotes - Pantoea sp. PSNIH1
KEGG pathway pant00720
Organism: Pantoea sp. PSNIH1 (Prokaryotes > Bacteria > Enterobacteria > Pantoea)
Derived from the reference map by orthology, which does not show that the pathway is active here.
Class: Metabolism > Energy metabolism

Carbon fixation is an important pathway for autotrophs living in various environments. Plants and cyanobacteria fix CO2 as organic compounds using solar energy mainly by the reductive pentose phosphate cycle (also called Calvin cycle, Calvin-Benson cycle, or Calvin-Benson-Bassham cycle). There are, at least, five additional carbon fixation pathways known to exist in autotrophic bacteria and archaea, which differ in reducing compounds, energy source, and oxygen sensitivity of enzymes. (i) The reductive citric acid cycle (Arnon-Buchanan cycle) is found in microaerophiles and anaerobes, such as green sulfur bacteria. In one complete turn of this cycle, four molecules of CO2 are fixed by the enzymes that are sensitive to oxygen, resulting in the production of one molecule of oxaloacetate, which is itself an intermediate of the cycle. (ii) The reductive acetyl-CoA pathway (Wood-Ljungdahl pathway) is found in strictly anaerobic bacteria and archaea (Proteobacteria, Planctomycetes, Spirochaetes, and Euryarchaeota), some of which are methane-forming. A bifunctional enzyme, carbon monoxide dehydrogenase/acetyl-CoA synthase, catalyzes the reactions from CO2 to CO and from CO2 to a methyl group, and then to generate acetyl-CoA. (iii) The 3-hydroxypropionate bicycle is found in some green non-sulphur bacteria of the family Chloroflexaceae. In one complete turn of this bicycle, three molecules of bicarbonate are converted into one molecule of pyruvate. In addition, this bicycle provides the secondary benefit of useful intermediates for biosynthesis: acetyl-CoA, glyoxylate, and succinyl-CoA. (iv) The hydroxypropionate-hydroxybutyrate cycle is found in aerobic Crenarchaeota, Acidianus, Metallosphaera, and Sulfolobales. Some of the intermediates and the carboxylation reactions are the same as in the 3-hydroxypropionate bicycle. One complete turn of this cycle generates two molecules of acetyl-CoA, one of which is reutilized in the the cycle and the other is removed for cell material biosynthesis. (v) The dicarboxylate-hydroxybutyrate cycle was named after its intermediates: succinate (a kind of dicarboxylate) and hydroxybutyrate. This cycle has been found only in Ignicoccus hospitals, a strictly anaerobic hyperthermophilic archaea. Recent genome study suggests that this cycle may exist in Desulfurococcales (to which Ignicoccus belongs) and Thermoproteales (a taxon close to the origin of archaea). The first half of the cycle, from acetyl-CoA to succinate-CoA, corresponds to the reductive citric acid cycle and the latter half of the cycle, from succinate-CoA to two molecules of acetyl-CoA, corresponds to the hydroxypropionate-hydroxybutyrate cycle.

Phosphate acetyltransferase-acetate kinase pathway, acetyl-CoA => acetate (module M00579, complete in this genome)
(1) Acetyl-CoA <=> Acetyl phosphate. Acetyl-CoA + Orthophosphate <=> CoA + Acetyl phosphate (R00230, EC 2.3.1.8). Catalysed by phosphate acetyltransferase: PSNIH1_00065.
(2) Acetyl phosphate <=> Acetate. ATP + Acetate <=> ADP + Acetyl phosphate (R00315, EC 2.7.2.1). Catalysed by acetate kinase: PSNIH1_00060.

Reductive citrate cycle (Arnon-Buchanan cycle) (module M00173, partly present)
(1) Acetyl-CoA => Pyruvate. Reaction R01196 or R10866. No gene is listed for this step.
(2) Pyruvate => Phosphoenolpyruvate. ATP + Pyruvate + H2O <=> AMP + Phosphoenolpyruvate + Orthophosphate (R00199, EC 2.7.9.2). Catalysed by pyruvate, water dikinase: PSNIH1_12545.
(3) Phosphoenolpyruvate => Oxaloacetate. Orthophosphate + Oxaloacetate <=> H2O + Phosphoenolpyruvate + CO2 (R00345, EC 4.1.1.31). Catalysed by phosphoenolpyruvate carboxylase: PSNIH1_05200.
(4) Oxaloacetate => (S)-Malate. (S)-Malate + NAD+ <=> Oxaloacetate + NADH + H+ (R00342, EC 1.1.1.37). Catalysed by malate dehydrogenase: PSNIH1_04030.
(5) (S)-Malate <=> Fumarate. (S)-Malate <=> Fumarate + H2O (R01082, EC 4.2.1.2). Catalysed by fumarate hydratase, class I: PSNIH1_12195; fumarate hydratase, class II: fumC (PSNIH1_12900).
(6) Fumarate <=> Succinate. Quinone + Succinate <=> Hydroquinone + Fumarate (R02164, EC 1.3.5.1). Catalysed by succinate dehydrogenase flavoprotein subunit: sdhA (PSNIH1_10340); succinate dehydrogenase iron-sulfur subunit: sdhB (PSNIH1_10345); succinate dehydrogenase cytochrome b subunit: PSNIH1_10330; succinate dehydrogenase membrane anchor subunit: sdhD (PSNIH1_10335).
(7) Succinate => Succinyl-CoA. ATP + Succinate + CoA <=> ADP + Orthophosphate + Succinyl-CoA (R00405, EC 6.2.1.5). Catalysed by succinyl-CoA synthetase alpha subunit: PSNIH1_10365; succinyl-CoA synthetase beta subunit: sucC (PSNIH1_10360).
(8) Succinyl-CoA => 2-Oxoglutarate. Reaction R01197. No gene is listed for this step.
(9) 2-Oxoglutarate => Isocitrate. Isocitrate + NADP+ <=> 2-Oxoglutarate + CO2 + NADPH + H+ (R00267, EC 1.1.1.42). Catalysed by isocitrate dehydrogenase: PSNIH1_12080.
(10) Isocitrate => cis-Aconitate. Isocitrate <=> cis-Aconitate + H2O (R01900, EC 4.2.1.3). Catalysed by aconitate hydratase: PSNIH1_14025; aconitate hydratase 2 / 2-methylisocitrate dehydratase: PSNIH1_08525.
(11) cis-Aconitate => Citrate. Citrate <=> cis-Aconitate + H2O (R01325, EC 4.2.1.3). Catalysed by aconitate hydratase: PSNIH1_14025; aconitate hydratase 2 / 2-methylisocitrate dehydratase: PSNIH1_08525.
(12) Citrate => (3S)-Citryl-CoA. Reaction R01322. No gene is listed for this step.
(13) (3S)-Citryl-CoA => Oxaloacetate + Acetyl-CoA. Reaction R00354. No gene is listed for this step.

Further reactions
Acetyl-CoA => Malonyl-CoA. ATP + Acetyl-CoA + HCO3- <=> ADP + Orthophosphate + Malonyl-CoA (R00742, EC 6.4.1.2). Catalysed by acetyl-CoA carboxylase, biotin carboxylase subunit: PSNIH1_04135; acetyl-CoA carboxylase carboxyl transferase subunit alpha: PSNIH1_08780; acetyl-CoA carboxylase carboxyl transferase subunit beta: PSNIH1_00150; acetyl-CoA carboxylase biotin carboxyl carrier protein: PSNIH1_04130.
10-Formyltetrahydrofolate => 5,10-Methenyltetrahydrofolate. 5,10-Methenyltetrahydrofolate + H2O <=> 10-Formyltetrahydrofolate + H+ (R01655, EC 3.5.4.9). Catalysed by methylenetetrahydrofolate dehydrogenase (NADP+) / methenyltetrahydrofolate cyclohydrolase: PSNIH1_09895.
5,10-Methenyltetrahydrofolate => 5,10-Methylenetetrahydrofolate. 5,10-Methylenetetrahydrofolate + NADP+ <=> 5,10-Methenyltetrahydrofolate + NADPH (R01220, EC 1.5.1.5). Catalysed by methylenetetrahydrofolate dehydrogenase (NADP+) / methenyltetrahydrofolate cyclohydrolase: PSNIH1_09895.
Acetate => Acetyl-CoA. ATP + Acetate + CoA <=> AMP + Diphosphate + Acetyl-CoA (R00235, EC 6.2.1.1). Catalysed by acetyl-CoA synthetase: PSNIH1_07205.

Modules complete in this genome
Phosphate acetyltransferase-acetate kinase pathway, acetyl-CoA => acetate (M00579)
